AGORA2 Streptococcus agalactiae STIR CD 01: Pentose and glucuronate interconversions
Organism: Streptococcus agalactiae STIR CD 01
15 reactions and 20 genes.

1. D-Arabinonate hydro-lyase (ABNTHL)
   D-Arabinonate ⇌ 2-Dehydro-3-deoxy-D-xylonate + Water  (cytosol)
   Genes: WP_001270886.1

2. L-arabinitol:NADP oxidoreductase (ABTOXy), EC 1.1.1.21
   L-arabinitol + Nicotinamide adenine dinucleotide phosphate ⇌ L-arabinose + proton + Nicotinamide adenine dinucleotide phosphate - reduced  (cytosol)
   Genes: SAG0120_RS0109965

3. L-arabinose isomerase (ARAI), EC 5.3.1.4
   L-arabinose ⇌ L-Ribulose  (cytosol)
   Genes: SAG0120_RS0101255 or WP_001294263.1 or SAG0120_RS0101425

4. ATP:D-galacturonate 1-phosphotransferase (GLRNTPT)
   ATP + D-Galacturonate ⇌ ADP + D-Galacturonate 1-phosphate  (cytosol)
   Genes: udk [WP_001227823.1]

5. glucuronate isomerase (D-glucuronate) (GUI1), EC 5.3.1.12
   D-glucuronate ⇌ D-Fructuronate  (cytosol)
   Genes: SAG0120_RS0105725 or uxaC [WP_000143795.1]

6. Mannonate oxidoreductase (MANAO), EC 1.1.1.57
   D-Mannonate + Nicotinamide adenine dinucleotide ⇌ D-Fructuronate + proton + Nicotinamide adenine dinucleotide - reduced  (cytosol)
   Genes: SAG0120_RS0105735

7. glucuronate isomerase (D-galacturonate) (GUI2), EC 5.3.1.12
   D-Galacturonate ⇌ D-Tagaturonate  (cytosol)
   Genes: SAG0120_RS0105725 or uxaC [WP_000143795.1]

8. D-mannonate hydrolyase (MNNH), EC 4.2.1.8
   D-Mannonate → 2-Dehydro-3-deoxy-D-gluconate + Water  (cytosol)
   Genes: SAG0120_RS0105730 or QOR44_RS03345 [WP_000426046.1]

9. 2-dehydro-3-deoxygluconokinase (DDGLK), EC 2.7.1.178, 2.7.1.45
   2-Dehydro-3-deoxy-D-gluconate + ATP → 2-Dehydro-3-deoxy-D-gluconate 6-phosphate + ADP + proton  (cytosol)
   Genes: SAG0120_RS0105705 or SAG0120_RS0105935

10. L-ribulose-5-phosphate 3-epimerase (RB5PE), EC 5.1.3.22, 5.-.-.-
   L-Ribulose 5-phosphate ⇌ L-Xylulose 5-phosphate  (cytosol)
   Genes: 1154844.3.620_38.peg

11. L-ribulose-phosphate 4-epimerase (RBP4E), EC 5.1.3.4
   L-Ribulose 5-phosphate ⇌ D-xylulose 5-phosphate(2-)  (cytosol)
   Genes: SAG0120_RS0102985 or WP_001129979.1

12. Rhamnulose-1-phosphate aldolase (xylulose-1-phosphate) (RMPA2), EC 4.1.2.19
   L-Xylulose 1-phosphate → Dihydroxyacetone phosphate + glycolaldehyde  (cytosol)
   Genes: SAG0120_RS0103040

13. UDP galactose:undecaprenyl-phosphate galactose phosphotransferase (UCPGPT)
   Undecaprenyl phosphate + UDP-D-galactose(2-) ⇌ alpha-D-Galactosyl-diphosphoundecaprenol + UMP  (cytosol)
   Genes: SAG0120_RS0107790

14. UDP-glucose 4,6-hydro-lyase (UDP-4-dehydro-6-deoxy-D-glucose-forming) (UDPG46HL)
   UDPglucose ⇌ Water + UDP-4-dehydro-6-deoxy-D-glucose  (cytosol)
   Genes: SAG0120_RS0105730 or QOR44_RS03345 [WP_000426046.1]

15. xylose isomerase (XYLI1), EC 5.3.1.5
   aldehydo-D-xylose ⇌ D-xylulose  (cytosol)
   Genes: SAG0120_RS0104940 or QOR44_RS02235 [WP_000148892.1]